Glycolysis / gluconeogenesis in Saccharomyces cerevisiae S288C
Subsystem of Model Exported from COBRA Toolbox (hongzhonglu/yeast_GEM_multi_omics_analysis), a genome-scale metabolic model of Saccharomyces cerevisiae S288C. It holds 31 reactions and 42 genes.

1. mitochondrial alcohol dehydrogenase (r_0165)
   acetaldehyde + H+ + NADH → ethanol + NAD  (cytoplasm)
   Genes: ADH4 [YGL256W] or ADH3 [YMR083W]

2. aldehyde dehydrogenase (acetylaldehyde, NAD) (r_0174)
   acetaldehyde + H2O + NAD → acetate + 2 H+ + NADH  (cytoplasm)
   Genes: ALD4 [YOR374W]

3. D-fructose 1-phosphate D-glyceraldehyde-3-phosphate-lyase (r_0322)
   D-fructose 1-phosphate ⇌ D-glyceraldehyde + dihydroxyacetone phosphate  (cytoplasm)
   Genes: FBA1 [YKL060C]

4. fructose-bisphosphate aldolase (r_0450)
   D-fructose 1,6-bisphosphate ⇌ dihydroxyacetone phosphate + glyceraldehyde 3-phosphate  (cytoplasm)
   Genes: FBA1 [YKL060C]

5. sedoheptulose 1,7-bisphosphate D-glyceraldehyde-3-phosphate-lyase (r_0990)
   sedoheptulose 1,7-bisphosphate ⇌ D-erythrose 4-phosphate + dihydroxyacetone phosphate  (cytoplasm)
   Genes: FBA1 [YKL060C]

6. triose-phosphate isomerase (r_1054)
   dihydroxyacetone phosphate ⇌ glyceraldehyde 3-phosphate  (cytoplasm)
   Genes: TPI1 [YDR050C]

7. glyceraldehyde-3-phosphate dehydrogenase (r_0486)
   glyceraldehyde 3-phosphate + NAD + phosphate ⇌ 1,3-bisphospho-D-glycerate + H+ + NADH  (cytoplasm)
   Genes: TDH3 [YGR192C] or TDH1 [YJL052W] or TDH2 [YJR009C]

8. diphosphoglyceromutase (r_0356)
   1,3-bisphospho-D-glycerate ⇌ 2,3-bisphospho-D-glyceric acid + H+  (cytoplasm)
   Genes: GPM1 [YKL152C]

9. phosphoglycerate kinase (r_0892)
   1,3-bisphospho-D-glycerate + ADP ⇌ 3-phosphonato-D-glycerate(3-) + ATP  (cytoplasm)
   Genes: PGK1 [YCR012W]

10. phosphoglycerate mutase (r_0893)
   3-phosphonato-D-glycerate(3-) ⇌ 2-phospho-D-glyceric acid  (cytoplasm)
   Genes: YOR283W or GPM1 [YKL152C]

11. enolase (r_0366)
   2-phospho-D-glyceric acid ⇌ H2O + phosphoenolpyruvate  (cytoplasm)
   Genes: ERR2 [YPL281C] or ENO1 [YGR254W] or ENO2 [YHR174W] or ERR3 [YMR323W] or ERR1 [YOR393W]

12. pyruvate kinase (r_0962)
   ADP + H+ + phosphoenolpyruvate → ATP + pyruvate  (cytoplasm)
   Genes: CDC19 [YAL038W] or PYK2 [YOR347C]

13. pyruvate decarboxylase (r_0959)
   H+ + pyruvate → acetaldehyde + CO2  (cytoplasm)
   Genes: PDC6 [YGR087C] or PDC1 [YLR044C] or PDC5 [YLR134W]

14. aldehyde dehydrogenase (acetaldehyde, NADP) (r_0173)
   acetaldehyde + H2O + NADP(+) → acetate + 2 H+ + NADPH  (cytoplasm)
   Genes: ALD6 [YPL061W]

15. pyruvate decarboxylase (acetoin-forming) (r_0960)
   acetaldehyde + H+ + pyruvate → (R)-acetoin + CO2  (cytoplasm)
   Genes: PDC6 [YGR087C] or PDC1 [YLR044C] or PDC5 [YLR134W]

16. alcohol dehydrogenase, (acetaldehyde to ethanol) (r_2115)
   acetaldehyde + H+ + NADH → ethanol + NAD  (cytoplasm)
   Genes: ADH5 [YBR145W] or ADH1 [YOL086C]

17. acetaldehyde dehydrogenase (r_2116)
   acetaldehyde + H2O + NAD → acetate + 2 H+ + NADH  (cytoplasm)
   Genes: HFD1 [YMR110C] or ALD2 [YMR170C] or ALD5 [YER073W] or ALD4 [YOR374W]
   Note: MetaNetX ID curated (PR #220) | KEGG ID curated (PR #220) | model.S(601,851) curated (PR #222)

18. hexokinase (D-fructose:ATP) (r_0533)
   ATP + D-fructose → ADP + D-fructose 6-phosphate + H+  (cytoplasm)
   Genes: NGK1 [YLR446W] or HXK1 [YFR053C] or HXK2 [YGL253W]

19. glucose-6-phosphate isomerase (r_0467)
   D-glucose 6-phosphate ⇌ D-fructose 6-phosphate  (cytoplasm)
   Genes: PGI1 [YBR196C]
   Note: alternative MetaNetX ID MNXR130328 (PR #220)

20. phosphofructokinase (r_0886)
   ATP + D-fructose 6-phosphate → ADP + D-fructose 1,6-bisphosphate + H+  (cytoplasm)
   Genes: PFK1 [YGR240C] and PFK2 [YMR205C]

21. hexokinase (D-glucose:ATP) (r_0534)
   ATP + D-glucose → ADP + D-glucose 6-phosphate + H+  (cytoplasm)
   Genes: NGK1 [YLR446W] or GLK1 [YCL040W] or HXK1 [YFR053C] or HXK2 [YGL253W] or EMI2 [YDR516C]

22. hexokinase (D-mannose:ATP) (r_0535)
   ATP + D-mannose → ADP + D-mannose 6-phosphate + H+  (cytoplasm)
   Genes: NGK1 [YLR446W] or HXK1 [YFR053C] or HXK2 [YGL253W]

23. pyruvate dehydrogenase (r_0961)
   CoA + NAD + pyruvate → acetyl-CoA + CO2 + NADH  (cytoplasm)
   Genes: PDB1 [YBR221C] and PDA1 [YER178W] and LPD1 [YFL018C] and PDX1 [YGR193C] and LAT1 [YNL071W]

24. ATP:D-fructose 6-phosphotransferase (r_4283)
   ATP + D-fructose → ADP + H+ + beta-D-Fructose 6-phosphate  (cytoplasm)
   Genes: NGK1 [YLR446W]
   Note: added after new annotation (PR #142)

25. ATP:beta-D-glucose 6-phosphotransferase (r_4284)
   ATP + beta-D-Glucose → ADP + H+ + beta-D-Glucose 6-phosphate  (cytoplasm)
   Genes: NGK1 [YLR446W]
   Note: added after new annotation (PR #142)

26. alpha-D-Glucose 6-phosphate ketol-isomerase (r_4288)
   alpha-D-Glucose 6-phosphate ⇌ beta-D-Glucose 6-phosphate  (cytoplasm)
   Genes: YMR099C
   Note: added after new annotation (PR #142)

27. ATP:alpha-D-glucose 6-phosphotransferase (r_4285)
   ATP + alpha-D-Glucose → ADP + H+ + alpha-D-Glucose 6-phosphate  (cytoplasm)
   Genes: NGK1 [YLR446W]
   Note: added after new annotation (PR #142)

28. ATP:D-glucosamine 6-phosphotransferase (r_4286)
   ATP + D-Glucosamine → ADP + alpha-D-glucosamine 6-phosphate + H+  (cytoplasm)
   Genes: NGK1 [YLR446W]
   Note: added after new annotation (PR #142)

29. ATP:D-fructose 6-phosphotransferase (r_4287)
   ATP + beta-D-Fructose → ADP + H+ + beta-D-Fructose 6-phosphate  (cytoplasm)
   Genes: NGK1 [YLR446W]
   Note: added after new annotation (PR #142)

30. phosphofructokinase (s7p) (r_0887)
   ATP + sedoheptulose 7-phosphate → ADP + H+ + sedoheptulose 1,7-bisphosphate  (cytoplasm)
   Genes: PFK1 [YGR240C] and PFK2 [YMR205C]

31. sedoheptulose bisphosphatase (r_2126)
   H2O + sedoheptulose 1,7-bisphosphate → phosphate + sedoheptulose 7-phosphate  (cytoplasm)
   Genes: SHB17 [YKR043C]
   Note: model.S(610,855) curated (PR #222)